Cardiolipin Biosynthesis CL(16:0/i-19:0/i-19:0/23:0) (SMP0283423)

Organism: Mus musculus
Category: Metabolite Pathway / Metabolic

Description
Cardiolipin (CL) is an important component of the inner mitochondrial membrane where it constitutes about 20% of the total lipid composition. It is essential for the optimal function of numerous enzymes that are involved in mitochondrial energy metabolism (Wikipedia). Cardiolipin biosynthesis occurs mainly in the mitochondria, but there also exists an alternative synthesis route for CDP-diacylglycerol that takes place in the endoplasmic reticulum. This second route may supplement this pathway. All membrane-localized enzymes are coloured dark green in the image. First, dihydroxyacetone phosphate (or glycerone phosphate) from glycolysis is used by the cytosolic enzyme glycerol-3-phosphate dehydrogenase [NAD(+)] to synthesize sn-glycerol 3-phosphate. Second, the mitochondrial outer membrane enzyme glycerol-3-phosphate acyltransferase esterifies an acyl-group to the sn-1 position of sn-glycerol 3-phosphate to form 1-acyl-sn-glycerol 3-phosphate (lysophosphatidic acid or LPA). Third, the enzyme 1-acyl-sn-glycerol-3-phosphate acyltransferase converts LPA into phosphatidic acid (PA or 1,2-diacyl-sn-glycerol 3-phosphate) by esterifying an acyl-group to the sn-2 position of the glycerol backbone. PA is then transferred to the inner mitochondrial membrane to continue cardiolipin synthesis. Fourth, magnesium-dependent phosphatidate cytidylyltransferase catalyzes the conversion of PA into CDP-diacylglycerol. Fifth, CDP-diacylglycerol--glycerol-3-phosphate 3-phosphatidyltransferase synthesizes phosphatidylglycerophosphate (PGP). Sixth, phosphatidylglycerophosphatase and protein-tyrosine phosphatase dephosphorylates PGP to form phosphatidylglycerol (PG). Last, cardiolipin synthase catalyzes the synthesis of cardiolipin by transferring a phosphatidyl group from a second CDP-diacylglycerol to PG. It requires a divalent metal cation cofactor.

References
PMID 3027100, PMID 3755721, PMID 3015943, PMID 1721057, PMID 16682971, PMID 16141072